One subsystem of Pseudomonas_aeruginosa_F63912_SEED_model (liaochen1988/Source_code_for_Pseudomonas_Metabolomics_Paper), a genome-scale metabolic model of Pseudomonas aeruginosa: 3 reactions and 3 genes.
The model file names no subsystems; reactions are grouped by the subsystem or pathway that their identifiers have in BiGG, VMH, KEGG or MetaCyc, so a group may be only a fragment of its pathway.

1. ATP:D-tagatose-6-phosphate 1-phosphotransferase, EC 2.7.1.11, 2.7.1.144, 2.7.1.56
   ATP + D-Tagatose 6-phosphate <=> ADP + H+ + D-Tagatose 1,6-biphosphate  (cytosol_0)
   Genes: fig|287.6618.peg.1501 and unknown gene

2. UDPglucose 4-epimerase, EC 5.1.3.2
   UDP-glucose <=> UDP-galactose  (cytosol_0)
   Genes: fig|287.6618.peg.939

3. 2 dehydro 3 deoxy D galactonate 6 phosphate D glyceraldehyde 3 phosphate lyase pyruvate forming, EC 4.1.2.21, 4.1.2.55
   2-Dehydro-3-deoxy-D-galactonate 6-phosphate <=> Pyruvate + Glyceraldehyde3-phosphate  (cytosol_0)
   Genes: fig|287.6618.peg.648

Subsystem: Galactose metabolism